Biotin metabolism - Caulobacter vibrioides CB15
KEGG pathway ccr00780
Organism: Caulobacter vibrioides CB15 (Prokaryotes > Bacteria > Alphaproteobacteria > Caulobacter)
Genes are placed on KEGG's reference pathway by orthology. The organism may not use every step.
Class: Metabolism > Metabolism of cofactors and vitamins

Biotin biosynthesis, pimeloyl-ACP/CoA => biotin (module M00123, complete in this genome)
1) Pimeloyl-[acyl-carrier protein] => 8-Amino-7-oxononanoate. Pimeloyl-[acyl-carrier protein] + L-Alanine <=> 8-Amino-7-oxononanoate + Acyl-carrier protein + CO2 (R10124, EC 2.3.1.47). Catalysed by 8-amino-7-oxononanoate synthase: CC_1576, CC_1162.
2) New starting compound: Pimeloyl-CoA => 8-Amino-7-oxononanoate. Pimeloyl-CoA + L-Alanine <=> 8-Amino-7-oxononanoate + CoA + CO2 (R03210, EC 2.3.1.47). Catalysed by 8-amino-7-oxononanoate synthase: CC_1576, CC_1162.
3) 8-Amino-7-oxononanoate => 7,8-Diaminononanoate. S-Adenosyl-L-methionine + 8-Amino-7-oxononanoate <=> S-Adenosyl-4-methylthio-2-oxobutanoate + 7,8-Diaminononanoate (R03231, EC 2.6.1.62). Catalysed by adenosylmethionine---8-amino-7-oxononanoate aminotransferase: CC_1577.
4) 7,8-Diaminononanoate => Dethiobiotin. ATP + 7,8-Diaminononanoate + CO2 <=> ADP + Orthophosphate + Dethiobiotin (R03182, EC 6.3.3.3). Catalysed by dethiobiotin synthetase: CC_1575.
5) Dethiobiotin => Biotin. Dethiobiotin + Sulfur donor + 2 S-Adenosyl-L-methionine + 2 e- + 2 H+ <=> Biotin + 2 L-Methionine + 2 5'-Deoxyadenosine (R01078, EC 2.8.1.6). Catalysed by biotin synthase: CC_3521.

Pimeloyl-ACP biosynthesis, BioC-BioH pathway, malonyl-ACP => pimeloyl-ACP (module M00572, partly present)
1) Malonyl-[acyl-carrier protein] => Malonyl-[acp] methyl ester. Reaction R09543. No gene is listed for this step.
2) Malonyl-[acp] methyl ester => 3-Ketoglutaryl-[acp] methyl ester. Malonyl-[acp] methyl ester + Malonyl-[acyl-carrier protein] <=> 3-Ketoglutaryl-[acp] methyl ester + CO2 + Acyl-carrier protein (R10115, EC 2.3.1.179, 2.3.1.41). Catalysed by 3-oxoacyl-[acyl-carrier-protein] synthase I: CC_3719; 3-oxoacyl-[acyl-carrier-protein] synthase II: CC_1678.
3) 3-Ketoglutaryl-[acp] methyl ester => 3-Hydroxyglutaryl-[acp] methyl ester. 3-Ketoglutaryl-[acp] methyl ester + NADPH + H+ <=> 3-Hydroxyglutaryl-[acp] methyl ester + NADP+ (R10116, EC 1.1.1.100). Catalysed by 3-oxoacyl-[acyl-carrier protein] reductase: CC_1675, CC_2836, CC_1803.
4) 3-Hydroxyglutaryl-[acp] methyl ester => Enoylglutaryl-[acp] methyl ester. 3-Hydroxyglutaryl-[acp] methyl ester <=> Enoylglutaryl-[acp] methyl ester + H2O (R10117, EC 4.2.1.59). Catalysed by 3-hydroxyacyl-[acyl-carrier-protein] dehydratase: CC_1912.
5) Enoylglutaryl-[acp] methyl ester => Glutaryl-[acp] methyl ester. Enoylglutaryl-[acp] methyl ester + NADPH + H+ <=> Glutaryl-[acp] methyl ester + NADP+ (R10118, EC 1.3.1.10). Catalysed by enoyl-[acyl-carrier protein] reductase I: CC_3717.
6) Glutaryl-[acp] methyl ester => 3-Ketopimeloyl-[acp] methyl ester. Glutaryl-[acp] methyl ester + Malonyl-[acyl-carrier protein] <=> 3-Ketopimeloyl-[acp] methyl ester + CO2 + Acyl-carrier protein (R10119, EC 2.3.1.179, 2.3.1.41). Catalysed by 3-oxoacyl-[acyl-carrier-protein] synthase I: CC_3719; 3-oxoacyl-[acyl-carrier-protein] synthase II: CC_1678.
7) 3-Ketopimeloyl-[acp] methyl ester => 3-Hydroxypimeloyl-[acp] methyl ester. 3-Ketopimeloyl-[acp] methyl ester + NADPH + H+ <=> 3-Hydroxypimeloyl-[acp] methyl ester + NADP+ (R10120, EC 1.1.1.100). Catalysed by 3-oxoacyl-[acyl-carrier protein] reductase: CC_1675, CC_2836, CC_1803.
8) 3-Hydroxypimeloyl-[acp] methyl ester => Enoylpimeloyl-[acp] methyl ester. 3-Hydroxypimeloyl-[acp] methyl ester <=> Enoylpimeloyl-[acp] methyl ester + H2O (R10121, EC 4.2.1.59). Catalysed by 3-hydroxyacyl-[acyl-carrier-protein] dehydratase: CC_1912.
9) Enoylpimeloyl-[acp] methyl ester => Pimeloyl-[acyl-carrier protein] methyl ester. Enoylpimeloyl-[acp] methyl ester + NADPH + H+ <=> Pimeloyl-[acyl-carrier protein] methyl ester + NADP+ (R10122, EC 1.3.1.10). Catalysed by enoyl-[acyl-carrier protein] reductase I: CC_3717.
10) Pimeloyl-[acyl-carrier protein] methyl ester => Pimeloyl-[acyl-carrier protein]. Reaction R09725. No gene is listed for this step.

Further reactions
- 8-Amino-7-(carboxyamino)nonanoate => Dethiobiotin. 8-Amino-7-(carboxyamino)nonanoate + ATP <=> Dethiobiotin + ADP + Orthophosphate (R12934, EC 6.3.3.3). Catalysed by dethiobiotin synthetase: CC_1575.
- Biotin => Biotinyl-5'-AMP. ATP + Biotin <=> Diphosphate + Biotinyl-5'-AMP (R01074, EC 6.3.4.15). Catalysed by BirA family transcriptional regulator, biotin operon repressor / biotin---[acetyl-CoA-carboxylase] ligase: CC_1936.
- Biotinyl-5'-AMP => Holo-[carboxylase]. Biotinyl-5'-AMP + Apo-[carboxylase] <=> AMP + Holo-[carboxylase] (R05145, EC 6.3.4.15). Catalysed by BirA family transcriptional regulator, biotin operon repressor / biotin---[acetyl-CoA-carboxylase] ligase: CC_1936.

Modules complete in this genome
- Biotin biosynthesis, pimeloyl-ACP/CoA => biotin (M00123)
